Folate transport and metabolism - Blattabacterium sp. (Cryptocercus kyebangensis)
KEGG pathway blck04981
Organism: Blattabacterium sp. (Cryptocercus kyebangensis) (Prokaryotes > Bacteria > Bacteroidota > Blattabacterium)
The steps and any description are KEGG's general ones. This genome's genes are matched to them by orthology.
Class: Organismal Systems > Digestive system

## Genes
DM815_02225: dihydrofolate reductase [K00287; EC 1.5.1.3]
DM815_02475: thymidylate synthase [K00560; EC 2.1.1.45]
